Lysine metabolism in Enterococcus faecalis HIP11704
Subsystem of AGORA2 Enterococcus faecalis HIP11704, a genome-scale metabolic model of Enterococcus faecalis HIP11704, version 2.01. It holds 11 reactions and 13 genes.

1. Lysine biosynthesis AAA pathway 2/AcetylCoA to Lysine (ACCOALYS2)
   N2-Acetyl-L-aminoadipyl-delta-phosphate + Nicotinamide adenine dinucleotide phosphate - reduced → N2-Acetyl-L-aminoadipate semialdehyde + Nicotinamide adenine dinucleotide phosphate + hydrogenphosphate  (cytosol)
   Genes: EFHG_RS20745 or WP_002403231.1

2. N2-(D-1-carboxylethyl)-L-lysine:NADP+ oxidoreductase (L-lysine-forming) (CELYSOR)
   Water + Lysopine + Nicotinamide adenine dinucleotide phosphate ⇌ proton + L-lysine + Nicotinamide adenine dinucleotide phosphate - reduced + Pyruvate  (cytosol)
   Genes: EFHG_RS11705 or WP_002370432.1

3. lysine decarboxylase (LYSDC), EC 4.1.1.18
   proton + L-lysine → 1,5-Diaminopentane + Carbon dioxide  (cytosol)

4. 4-hydroxy-tetrahydrodipicolinate synthase (4HTHDS)
   L-Aspartate 4-semialdehyde + Pyruvate ⇌ 4-hydroxy-tetrahydrodipicolinate + Water + proton  (cytosol)
   Genes: 565646.5.2138.peg or 565646.5.2530.peg

5. 4-hydroxy-tetrahydrodipicolinate reductase (4HTHDR)
   4-hydroxy-tetrahydrodipicolinate + proton + Nicotinamide adenine dinucleotide - reduced ⇌ Water + Nicotinamide adenine dinucleotide + 2,3,4,5-Tetrahydrodipicolinate  (cytosol)
   Genes: 565646.5.2242.peg

6. L,L-diaminopimelate aminotransferase (irreversible) (26DAPLLATi)
   L-glutamate + Water + proton + 2,3,4,5-Tetrahydrodipicolinate → LL-2,6-Diaminoheptanedioate + 2-Oxoglutarate  (cytosol)
   Genes: 565646.5.2577.peg

7. diaminopimelate epimerase (DAPE), EC 5.1.1.7
   LL-2,6-Diaminoheptanedioate ⇌ meso-2,6-Diaminoheptanedioate  (cytosol)
   Genes: WP_002370226.1 or EFHG_RS09955

8. Acetyl-L,L-diaminopimelate aminotransferase (ACEDIPIT), EC 2.6.1.-
   2-Oxoglutarate + N6-Acetyl-LL-2,6-diaminoheptanedioate ⇌ N Acetyl L 2 amino 6 oxopimelate + L-glutamate  (cytosol)
   Genes: 565646.5.2576.peg

9. 2,3,4,5-Tetrahydrodipicolinate:NAD+ oxidoreductase (THDPOR)
   Nicotinamide adenine dinucleotide + 2,3,4,5-Tetrahydrodipicolinate ⇌ 2,3-Dihydrodipicolinate + proton + Nicotinamide adenine dinucleotide - reduced  (cytosol)
   Genes: WP_002391225.1

10. dihydrodipicolinate reductase (NADPH) (DHDPRy), EC 1.3.1.26
   2,3-Dihydrodipicolinate + proton + Nicotinamide adenine dinucleotide phosphate - reduced → Nicotinamide adenine dinucleotide phosphate + 2,3,4,5-Tetrahydrodipicolinate  (cytosol)
   Genes: WP_002391225.1

11. N-acetyl-L,L-diaminopimelate deacetylase irreversible (DAPDAi)
   Water + N6-Acetyl-LL-2,6-diaminoheptanedioate → LL-2,6-Diaminoheptanedioate + Acetate  (cytosol)
   Genes: 565646.5.801_17.peg